One subsystem of Lactobacillus plantarum strain CLP0611 (Tjmoutinho/Lactobacillus), a genome-scale metabolic model of Lactiplantibacillus plantarum: 3 reactions and 3 genes.
The model file names no subsystems; reactions are grouped by the subsystem or pathway that their identifiers have in BiGG, VMH, KEGG or MetaCyc, so a group may be only a fragment of its pathway.

1. CTP:ethanolamine-phosphate cytidylyltransferase, EC 2.7.7.14
   CTP + Ciliatine <-> PPi + H+ + CMPciliatine  (cytosol)
   Genes: 1590_._386_._peg_._1224

2. (2-Aminoethyl)phosphonate:pyruvate aminotransferase, EC 2.6.1.37
   Pyruvate + Ciliatine <-> L-Alanine + Phosphonoacetaldehyde  (cytosol)
   Genes: 1590_._386_._peg_._549

3. 2-Phosphonoacetaldehyde phosphonohydrolase, EC 3.11.1.1
   H2O + Phosphonoacetaldehyde -> Phosphate + H+ + Acetaldehyde  (cytosol)
   Genes: 1590_._386_._peg_._550

Genes: 1590_._386_._peg_._1224, 1590_._386_._peg_._550, 1590_._386_._peg_._549

Subsystem: Phosphonate and phosphinate metabolism